Carbon fixation pathways in prokaryotes - Pandoraea pnomenusa 3kgm
KEGG pathway ppk00720
Organism: Pandoraea pnomenusa 3kgm (Prokaryotes > Bacteria > Betaproteobacteria > Pandoraea)
The steps and any description are KEGG's general ones. This genome's genes are matched to them by orthology.
Class: Metabolism > Energy metabolism

Carbon fixation is an important pathway for autotrophs living in various environments. Plants and cyanobacteria fix CO2 as organic compounds using solar energy mainly by the reductive pentose phosphate cycle (also called Calvin cycle, Calvin-Benson cycle, or Calvin-Benson-Bassham cycle). There are, at least, five additional carbon fixation pathways known to exist in autotrophic bacteria and archaea, which differ in reducing compounds, energy source, and oxygen sensitivity of enzymes. (i) The reductive citric acid cycle (Arnon-Buchanan cycle) is found in microaerophiles and anaerobes, such as green sulfur bacteria. In one complete turn of this cycle, four molecules of CO2 are fixed by the enzymes that are sensitive to oxygen, resulting in the production of one molecule of oxaloacetate, which is itself an intermediate of the cycle. (ii) The reductive acetyl-CoA pathway (Wood-Ljungdahl pathway) is found in strictly anaerobic bacteria and archaea (Proteobacteria, Planctomycetes, Spirochaetes, and Euryarchaeota), some of which are methane-forming. A bifunctional enzyme, carbon monoxide dehydrogenase/acetyl-CoA synthase, catalyzes the reactions from CO2 to CO and from CO2 to a methyl group, and then to generate acetyl-CoA. (iii) The 3-hydroxypropionate bicycle is found in some green non-sulphur bacteria of the family Chloroflexaceae. In one complete turn of this bicycle, three molecules of bicarbonate are converted into one molecule of pyruvate. In addition, this bicycle provides the secondary benefit of useful intermediates for biosynthesis: acetyl-CoA, glyoxylate, and succinyl-CoA. (iv) The hydroxypropionate-hydroxybutyrate cycle is found in aerobic Crenarchaeota, Acidianus, Metallosphaera, and Sulfolobales. Some of the intermediates and the carboxylation reactions are the same as in the 3-hydroxypropionate bicycle. One complete turn of this cycle generates two molecules of acetyl-CoA, one of which is reutilized in the the cycle and the other is removed for cell material biosynthesis. (v) The dicarboxylate-hydroxybutyrate cycle was named after its intermediates: succinate (a kind of dicarboxylate) and hydroxybutyrate. This cycle has been found only in Ignicoccus hospitals, a strictly anaerobic hyperthermophilic archaea. Recent genome study suggests that this cycle may exist in Desulfurococcales (to which Ignicoccus belongs) and Thermoproteales (a taxon close to the origin of archaea). The first half of the cycle, from acetyl-CoA to succinate-CoA, corresponds to the reductive citric acid cycle and the latter half of the cycle, from succinate-CoA to two molecules of acetyl-CoA, corresponds to the hydroxypropionate-hydroxybutyrate cycle.

Reductive citrate cycle (Arnon-Buchanan cycle) (module M00173, partly present):
1. Acetyl-CoA => Pyruvate. Reaction R01196 or R10866. No gene is listed for this step.
2. Pyruvate => Phosphoenolpyruvate. ATP + Pyruvate + H2O <=> AMP + Phosphoenolpyruvate + Orthophosphate (R00199, EC 2.7.9.2). Catalysed by pyruvate, water dikinase: U875_12960.
3. Phosphoenolpyruvate => Oxaloacetate. Orthophosphate + Oxaloacetate <=> H2O + Phosphoenolpyruvate + CO2 (R00345, EC 4.1.1.31). Catalysed by phosphoenolpyruvate carboxylase: U875_17475.
4. Oxaloacetate => (S)-Malate. (S)-Malate + NAD+ <=> Oxaloacetate + NADH + H+ (R00342, EC 1.1.1.37). Catalysed by malate dehydrogenase: U875_14925.
5. (S)-Malate <=> Fumarate. (S)-Malate <=> Fumarate + H2O (R01082, EC 4.2.1.2). Catalysed by fumarate hydratase, class I: U875_19180; fumarate hydratase, class II: U875_23755.
6. Fumarate <=> Succinate. Quinone + Succinate <=> Hydroquinone + Fumarate (R02164, EC 1.3.5.1). Catalysed by succinate dehydrogenase flavoprotein subunit: U875_14905; succinate dehydrogenase iron-sulfur subunit: sdhB (U875_14900); succinate dehydrogenase cytochrome b subunit: U875_14915; succinate dehydrogenase membrane anchor subunit: U875_14910.
7. Succinate => Succinyl-CoA. ATP + Succinate + CoA <=> ADP + Orthophosphate + Succinyl-CoA (R00405, EC 6.2.1.5). Catalysed by succinyl-CoA synthetase alpha subunit: U875_02710; succinyl-CoA synthetase beta subunit: sucC (U875_02705).
8. Succinyl-CoA => 2-Oxoglutarate. Reaction R01197. No gene is listed for this step.
9. 2-Oxoglutarate => Isocitrate. Isocitrate + NADP+ <=> 2-Oxoglutarate + CO2 + NADPH + H+ (R00267, EC 1.1.1.42). Catalysed by isocitrate dehydrogenase: U875_04265, U875_07315.
10. Isocitrate => cis-Aconitate. Isocitrate <=> cis-Aconitate + H2O (R01900, EC 4.2.1.3). Catalysed by aconitate hydratase 2 / 2-methylisocitrate dehydratase: U875_08645; aconitate hydratase A / 2-methylisocitrate dehydratase: acnA (U875_14935).
11. cis-Aconitate => Citrate. Citrate <=> cis-Aconitate + H2O (R01325, EC 4.2.1.3). Catalysed by aconitate hydratase 2 / 2-methylisocitrate dehydratase: U875_08645; aconitate hydratase A / 2-methylisocitrate dehydratase: acnA.
12. Citrate => (3S)-Citryl-CoA. Reaction R01322. No gene is listed for this step.
13. (3S)-Citryl-CoA => Oxaloacetate + Acetyl-CoA. Reaction R00354. No gene is listed for this step.

Further reactions:
Acetyl-CoA => Malonyl-CoA. ATP + Acetyl-CoA + HCO3- <=> ADP + Orthophosphate + Malonyl-CoA (R00742, EC 6.4.1.2). Catalysed by acetyl-CoA carboxylase, biotin carboxylase subunit: U875_00895, U875_02170; acetyl-CoA carboxylase carboxyl transferase subunit alpha: U875_14725; acetyl-CoA carboxylase carboxyl transferase subunit beta: U875_14830; acetyl-CoA carboxylase biotin carboxyl carrier protein: U875_02175.
Acetoacetyl-CoA => Acetyl-CoA. 2 Acetyl-CoA <=> CoA + Acetoacetyl-CoA (R00238, EC 2.3.1.9). Catalysed by acetyl-CoA C-acetyltransferase: U875_04905, U875_05060, U875_10035, U875_10060, U875_10375, U875_20620, U875_21625, U875_23095.
10-Formyltetrahydrofolate => 5,10-Methenyltetrahydrofolate. 5,10-Methenyltetrahydrofolate + H2O <=> 10-Formyltetrahydrofolate + H+ (R01655, EC 3.5.4.9). Catalysed by methylenetetrahydrofolate dehydrogenase (NADP+) / methenyltetrahydrofolate cyclohydrolase: U875_14410.
5,10-Methenyltetrahydrofolate => 5,10-Methylenetetrahydrofolate. 5,10-Methylenetetrahydrofolate + NADP+ <=> 5,10-Methenyltetrahydrofolate + NADPH (R01220, EC 1.5.1.5). Catalysed by methylenetetrahydrofolate dehydrogenase (NADP+) / methenyltetrahydrofolate cyclohydrolase: U875_14410.
5,10-Methylenetetrahydrofolate => 5-Methyltetrahydrofolate. 5-Methyltetrahydrofolate + NAD+ <=> 5,10-Methylenetetrahydrofolate + NADH + H+ (R07168, EC 1.5.1.54). Catalysed by methylenetetrahydrofolate reductase (NADH): U875_22315.
Acetyl-CoA <=> Acetyl phosphate. Acetyl-CoA + Orthophosphate <=> CoA + Acetyl phosphate (R00230, EC 2.3.1.8). Catalysed by phosphate acetyltransferase: U875_20080.
Acetate => Acetyl-CoA. ATP + Acetate + CoA <=> AMP + Diphosphate + Acetyl-CoA (R00235, EC 6.2.1.1). Catalysed by acetyl-CoA synthetase: U875_08745, U875_09770, U875_16760, U875_19165.
